Path2Models BMID000000142600: Taurine and hypotaurine metabolism
Organism: Bradyrhizobium oligotrophicum S58
6 reactions and 13 genes.
The model assigns no subsystems; reactions are grouped by the KEGG pathway of their KEGG reaction, so a group may be only a fragment of its pathway. Arrows are two-way because the pipeline did not curate directions.

- CO(2) + ammonioacetaldehyde + succinate(2-) + HSO(3)(-) <=> 2-oxoglutarate + taurine + dioxygen in the intracellular. Taurine, 2-oxoglutarate:O2 oxidoreductase (sulfite-forming) (EC 1.14.11.17), encoded by S58_RS17670 [S58_36110].
- H2O + NAD(+) + L-glutamate <=> H(+) + NADH(2-) + NH4(+) + 2-oxoglutarate in the intracellular. L-glutamate:NAD+ oxidoreductase (deaminating) (EC 1.4.1.2, 1.4.1.3, 1.4.1.4), encoded by S58_RS25080 [S58_51180] or S58_RS30090 [S58_61440] or gltB [S58_64110] or S58_RS31395 [S58_64120].
- 2-oxoglutarate + taurine <=> sulfoacetaldehyde + L-glutamate in the intracellular. taurine:2-oxoglutarate aminotransferase (EC 2.6.1.55), encoded by S58_09670.
- H2O + L-alanine zwitterion + NAD(+) <=> H(+) + NADH(2-) + NH4(+) + pyruvate in the intracellular. L-Alanine:NAD+ oxidoreductase (deaminating) (EC 1.4.1.1), encoded by S58_RS02525 [S58_05090] or S58_RS11875 [S58_24200] or S58_RS11880 [S58_24210].
- taurine + (5-L-Glutamyl)-peptide <=> a peptide + 5-Glutamyl-taurine in the intracellular. (5-L-glutamyl)-peptide:taurine 5-glutamyltransferase (EC 2.3.2.2), encoded by ggt [S58_03410] or ggt [S58_15200] or S58_RS08625 [S58_17610] or S58_RS25015 [S58_51050] or ggt [S58_56770].
- acetyl phosphate(2-) + ADP <=> acetate + ATP in the intracellular. ATP:acetate phosphotransferase (EC 2.7.2.1, 2.7.2.15), encoded by S58_RS27845 [S58_56850].